Glycine, serine and threonine metabolism in Merdimonas faecis
Subsystem of 1653435.0 (lanl/friendlyNets), a genome-scale metabolic model of Merdimonas faecis. It holds 19 reactions and 23 genes.
The model file names no subsystems; reactions are grouped by the subsystem or pathway that their identifiers have in BiGG, VMH, KEGG or MetaCyc, so a group may be only a fragment of its pathway.

1. ATP:L-aspartate 4-phosphotransferase, EC 2.7.2.4
   ATP + L-Aspartate ⇌ 4-Phospho-L-aspartate + ADP  (cytosol)
   Genes: BKD12_RS10020 or BKD12_RS05200

2. L-Aspartate-4-semialdehyde:NADP+ oxidoreductase (phosphorylating), EC 1.2.1.11
   NADPH + H+ + 4-Phospho-L-aspartate → NADP + Phosphate + L-Aspartate4-semialdehyde  (cytosol)
   Genes: WP_270644369.1

3. L-Homoserine:NAD+ oxidoreductase, EC 1.1.1.3
   L-Homoserine + NAD ⇌ NADH + H+ + L-Aspartate4-semialdehyde  (cytosol)
   Genes: WP_270644148.1 or BKD12_RS05190

4. L-Homoserine:NADP+ oxidoreductase, EC 1.1.1.3
   NADP + L-Homoserine ⇌ NADPH + H+ + L-Aspartate4-semialdehyde  (cytosol)
   Genes: WP_270644148.1 or BKD12_RS05190

5. ATP:(R)-glycerate 3-phosphotransferase, EC 2.7.1.31
   Glycerate + ATP → 3-Phosphoglycerate + ADP + H+  (cytosol)
   Genes: WP_270645004.1

6. 3-Phospho-D-glycerate:NAD+ 2-oxidoreductase, EC 1.1.1.95
   NAD + 3-Phosphoglycerate ⇌ 3-Phosphonooxypyruvate + NADH + H+  (cytosol)
   Genes: WP_270644933.1 or BKD12_RS13650 or BKD12_RS10890

7. 3-Phosphoserine:2-oxoglutarate aminotransferase, EC 2.6.1.52
   phosphoserine + 2-Oxoglutarate ⇌ L-Glutamate + 3-Phosphonooxypyruvate  (cytosol)
   Genes: WP_270644166.1

8. 5,10-Methylenetetrahydrofolate:glycine hydroxymethyltransferase, EC 2.1.2.1
   H2O + Glycine + 5-10-Methylenetetrahydrofolate ⇌ Tetrahydrofolate + L-Serine  (cytosol)
   Genes: WP_270645232.1

9. L-serine ammonia-lyase, EC 4.2.1.13, 4.3.1.17, 4.3.1.19
   L-Serine → Pyruvate + NH3  (cytosol)
   Genes: ilvA or (sdaAB and WP_270645367.1)

10. L-Serine:pyruvate aminotransferase, EC 2.6.1.51
   Pyruvate + L-Serine ⇌ L-Alanine + Hydroxypyruvate  (cytosol)
   Genes: WP_270645376.1

11. D-Glycerate:NADP+ 2-oxidoreductase, EC 1.1.1.79, 1.1.1.81
   NADP + Glycerate ⇌ Hydroxypyruvate + NADPH + H+  (cytosol)
   Genes: WP_270644340.1

12. D-Glycerate:NAD+ 2-oxidoreductase, EC 1.1.1.26, 1.1.1.29, 1.1.1.81
   NAD + Glycerate ⇌ NADH + H+ + Hydroxypyruvate  (cytosol)
   Genes: WP_270644340.1

13. L-serine hydro-lyase (adding homocysteine; L-cystathionine-forming), EC 4.2.1.22
   L-Serine + Homocysteine → H2O + (2R)-2-azaniumyl-4-{[(2R)-2-azaniumyl-2-carboxylatoethyl]sulfanyl}butanoate  (cytosol)

14. O-phospho-L-homoserine phosphate-lyase (adding water;L-threonine-forming), EC 4.2.3.1, 4.2.99.2
   O-Phospho-L-homoserine + H2O → Phosphate + L-Threonine  (cytosol)
   Genes: WP_270643574.1

15. L-threonine ammonia-lyase (2-oxobutanoate-forming), EC 4.3.1.19
   L-Threonine → 2-Oxobutyrate + NH3  (cytosol)
   Genes: ilvA

16. L-Threonine:NAD+ oxidoreductase, EC 1.1.1.103
   NAD + L-Threonine ⇌ L-2-Amino-acetoacetate + NADH + H+  (cytosol)
   Genes: WP_270645080.1 or tdh

17. D-serine ammonia-lyase, EC 4.3.1.18
   D-Serine → NH3 + Pyruvate  (cytosol)
   Genes: WP_270645045.1

18. choline dehydrogenase, EC 1.1.1.1
   Choline + NAD ⇌ Betaine aldehyde + NADH + H+  (cytosol)
   Genes: WP_270644822.1 or WP_270644262.1

19. Acetyl-CoA:glycine C-acetyltransferase, EC 2.3.1.29
   Acetyl-CoA + Glycine → CoA + L-2-Amino-acetoacetate  (cytosol)
   Genes: BKD12_RS04610